Pathway: Aminobenzoate degradation - Acinetobacter baumannii SDF
KEGG pathway abm00627
Organism: Acinetobacter baumannii SDF (Prokaryotes > Bacteria > other Gammaproteobacteria > Acinetobacter)
Projected from a reference pathway through KEGG orthologs, so not all of it need apply to this organism.
Class: Metabolism > Xenobiotics biodegradation and metabolism

Anthranilate degradation, anthranilate => catechol (module M00637, complete in this genome):
(1) Anthranilate => Catechol. Anthranilate + Oxygen + NADH + H+ <=> Catechol + Ammonia + CO2 + NAD+ (R00823, EC 1.14.12.1). Catalysed by anthranilate 1,2-dioxygenase (deaminating, decarboxylating) large subunit: antA (ABSDF1971); anthranilate 1,2-dioxygenase (deaminating, decarboxylating) small subunit: antB (ABSDF1970); anthranilate 1,2-dioxygenase reductase component: antC (ABSDF1969). Alternatively: Anthranilate + Oxygen + NADPH + H+ <=> Catechol + Ammonia + CO2 + NADP+ (R00825, EC 1.14.12.1). Catalysed by anthranilate 1,2-dioxygenase (deaminating, decarboxylating) large subunit: antA; anthranilate 1,2-dioxygenase (deaminating, decarboxylating) small subunit: antB; anthranilate 1,2-dioxygenase reductase component: antC.

Further reactions:
Thiobenzamide => Thiobenzamide S-oxide. Thiobenzamide + Oxygen + NADPH + H+ <=> Thiobenzamide S-oxide + NADP+ + H2O (R07836, EC 1.14.13.-). Catalysed by monooxygenase: ABSDF0450.
Thiobenzamide S-oxide => Thiobenzamide S,S-dioxide. Thiobenzamide S-oxide + NADPH + H+ + Oxygen <=> Thiobenzamide S,S-dioxide + NADP+ + H2O (R07837, EC 1.14.13.-). Catalysed by monooxygenase: ABSDF0450.

Modules complete in this genome:
Anthranilate degradation, anthranilate => catechol (M00637)
